One subsystem of 262_or_mb1_mdr_rdr_dp_mb2_lib_bz_fix (JorgeAEP/JorgeEspejel_MasterThesis), a genome-scale metabolic model of an organism or community that the file does not name: 4 reactions and 2 genes.
The model file names no subsystems; reactions are grouped by the subsystem or pathway that their identifiers have in BiGG, VMH, KEGG or MetaCyc, so a group may be only a fragment of its pathway.

1. Acyl Carrier Protein Synthase, EC 3.6.1.-
   Coenzyme A + H2O → 2 H+ + Pantetheine 4'-phosphate + Adenosine 3',5'-bisphosphate  (cytosol)
   Genes: HEJEAJ_00821

2. Hydroxymethylpyrimidine kinase (CTP)
   4-Amino-5-hydroxymethyl-2-methylpyrimidine + CTP → 4-Amino-2-methyl-5-phosphomethylpyrimidine + CDP + H+  (cytosol)
   Genes: HEJEAJ_01988

3. Hydroxymethylpyrimidine kinase (UTP)
   4-Amino-5-hydroxymethyl-2-methylpyrimidine + UTP → 4-Amino-2-methyl-5-phosphomethylpyrimidine + H+ + UDP  (cytosol)
   Genes: HEJEAJ_01988

4. Hydroxymethylpyrimidine kinase (GTP)
   4-Amino-5-hydroxymethyl-2-methylpyrimidine + GTP → 4-Amino-2-methyl-5-phosphomethylpyrimidine + GDP + H+  (cytosol)
   Genes: HEJEAJ_01988

Genes: HEJEAJ_00821, HEJEAJ_01988

Subsystem: Vitamins and Cofactor Biosynthesis